1752-0509-4-140-s5 (pvilaca/metabolicmodels): Transport, Peroxisomal
Organism: Mus musculus
80 reactions and 1 gene.

reaction | equation | compartment | EC | gene rule | PMID
ACACtx: Acetoacetate transport via diffusion, glyoxysome | Acetoacetate [cytosol] ⇌ Acetoacetate [peroxisome] | several | - | - | -
ACALDtx: Acetaldehyde transport via diffusion, glyoxysome | Acetaldehyde [peroxisome] ⇌ Acetaldehyde [cytosol] | several | - | - | -
ADHAPtx: Intracellular transport (peroxisome) | Acyl-dihydroxyacetone phosphate [cytosol] ⇌ Acyl-dihydroxyacetone phosphate [peroxisome] | several | - | - | -
ADPtx: ADP transporter, peroxisomal | ADP C10H12N5O10P2 [cytosol] ⇌ ADP C10H12N5O10P2 [peroxisome] | several | - | - | -
ADRNCOAtx: Fatty acid intracellular transport | Adrenyl coenzyme A [cytosol] ⇌ Adrenyl coenzyme A [peroxisome] | several | - | - | -
AGPex: Alkyl glycerol phosphate transport | 1-alkyldihydroxyacetone phosphate [cytosol] ⇌ 1-alkyldihydroxyacetone phosphate [peroxisome] | several | - | - | -
AKGtp: AKG transporter  peroxisome | 2-Oxoglutarate [cytosol] ⇌ 2-Oxoglutarate [peroxisome] | several | - | - | -
AMPtp: AMP transporter, peroxisome | AMP C10H12N5O7P [cytosol] ⇌ AMP C10H12N5O7P [peroxisome] | several | - | - | -
ARACHCOAtx: Fatty acid intracellular transport | Arachidyl coenzyme A [cytosol] ⇌ Arachidyl coenzyme A [peroxisome] | several | - | - | -
ARACHDCOAtx: Fatty acid intracellular transport | C20:4-CoA [cytosol] ⇌ C20:4-CoA [peroxisome] | several | - | - | -
ASPDxt: D-aspartate transport, peroxisomal | asp-D(x) [peroxisome] ⇌ asp-D(c) [cytosol] | several | - | - | -
ATPtx: ATP transporter, peroxisomal | ATP C10H12N5O13P3 [cytosol] ⇌ ATP C10H12N5O13P3 [peroxisome] | several | - | - | -
C226COAtx: Fatty acid intracellular transport | Cervonyl coenzyme A [cytosol] ⇌ Cervonyl coenzyme A [peroxisome] | several | - | - | -
CLPNDCOAtx: Fatty acid intracellular transport | Clupanodonyl CoA [cytosol] ⇌ Clupanodonyl CoA [peroxisome] | several | - | - | -
CO2tp: CO2 peroxisomal transport | CO2 [cytosol] ⇌ CO2 [peroxisome] | several | - | - | -
COAtp: Coenzyme A transport, peroxisomal | Coenzyme A [cytosol] ⇌ Coenzyme A [peroxisome] | several | - | - | -
CRNCAR3tp: Carnitine-propcarnitine carrier, peroxisomal | L-Carnitine [cytosol] + Propionyl-carnitine [peroxisome] → Propionyl-carnitine [cytosol] + L-Carnitine [peroxisome] | several | - | - | -
CRNCARtp: Carnitine acetylcarnitine carrier  peroxisomal | L-Carnitine [cytosol] + O Acetylcarnitine C9H17NO4 [peroxisome] → O Acetylcarnitine C9H17NO4 [cytosol] + L-Carnitine [peroxisome] | several | - | - | -
CRNtx: Carnitine transport peroxisome to mitochondria | 4,8 dimethylnonanoyl carnitine [peroxisome] ⇌ 4,8 dimethylnonanoyl carnitine [mitochondrion] | several | - | - | -
DCSPTN1COAtx: Fatty acid intracellular transport | Docosa-4,7,10,13,16-pentaenoyl coenzyme A [cytosol] ⇌ Docosa-4,7,10,13,16-pentaenoyl coenzyme A [peroxisome] | several | - | - | -
DGCHOLtx: Bile acid intracellular transport | Chenodeoxyglycocholate [peroxisome] ⇌ Chenodeoxyglycocholate [cytosol] | several | - | - | -
DHCHOLESTANATEtm: Lipid, flip-flop intracellular transport | 3alpha,7alpha-Dihydroxy-5beta-cholestanate [mitochondrion] ⇌ 3alpha,7alpha-Dihydroxy-5beta-cholestanate [peroxisome] | several | - | - | -
ETOHtx: Ethanol transport via diffusion, glyoxysome | Ethanol [cytosol] ⇌ Ethanol [peroxisome] | several | - | - | -
FADH2tx: FADH2 transport, glyoxysome | Flavin adenine dinucleotide reduced [cytosol] ⇌ Flavin adenine dinucleotide reduced [peroxisome] | several | - | - | -
FADtx: FAD transport by free diffusion, glyoxysome | Flavin adenine dinucleotide oxidized [cytosol] ⇌ Flavin adenine dinucleotide oxidized [peroxisome] | several | - | - | -
FORMCOAtx: Formyl coa transport | formcoa(x) [peroxisome] ⇌ formcoa(c) [cytosol] | several | - | - | -
FRDPtc: Lipid, flip-flop intracellular transport | Farnesyl diphosphate [peroxisome] ⇌ Farnesyl diphosphate [cytosol] | several | - | - | -
FRDPtr: Lipid, flip-flop intracellular transport | Farnesyl diphosphate [peroxisome] ⇌ Farnesyl diphosphate [endoplasmic reticulum] | several | - | - | -
GCHOLAtx: Bile acid intracellular transport | Glycocholate [peroxisome] ⇌ Glycocholate [cytosol] | several | - | - | -
GDCHOLAtx: Bile acid intracellular transport | Glycochenodeoxycholate [peroxisome] ⇌ Glycochenodeoxycholate [cytosol] | several | - | - | -
GLXtp: Glyoxylate transport  peroxisomal | Glyoxylate [cytosol] ⇌ Glyoxylate [peroxisome] | several | - | - | -
GLYCLTtp: Glycolate transport, glyoxysome | Glycolate C2H3O3 [cytosol] → Glycolate C2H3O3 [peroxisome] | several | - | - | -
GLYtp: Glycine passive transport to peroxisome | Glycine [cytosol] ⇌ Glycine [peroxisome] | several | - | - | -
H2O2tp: Hydrogen peroxide transport via diffusion, glyoxysome | Hydrogen peroxide [cytosol] ⇌ Hydrogen peroxide [peroxisome] | several | - | - | -
H2Otp: H2O transport  peroxisomal | H2O [cytosol] ⇌ H2O [peroxisome] | several | - | - | -
HDD2COAtx: Hdd2coa intracellular transport | Trans-Hexadec-2-enoyl-CoA [cytosol] ⇌ Trans-Hexadec-2-enoyl-CoA [peroxisome] | several | - | - | -
HEXCCOAtx: Fatty acid intracellular transport | Hexacosanoyl CoA n C260CoA C47H82N7O17P3S [cytosol] ⇌ Hexacosanoyl CoA n C260CoA C47H82N7O17P3S [peroxisome] | several | - | - | -
HMGCOAtx: Hydroxymethylglutaryl-CoA reversible peroxisomal transport | Hydroxymethylglutaryl CoA C27H39N7O20P3S [cytosol] ⇌ Hydroxymethylglutaryl CoA C27H39N7O20P3S [peroxisome] | several | - | - | -
HPYRtp: Hydroxypyruate transport, peroxisomal | Hydroxypyruvate [cytosol] ⇌ Hydroxypyruvate [peroxisome] | several | - | - | -
HXANtx: Hypoxanthine diffusion in peroxisome | Hypoxanthine [cytosol] → Hypoxanthine [peroxisome] | several | - | - | -
Htx: H transporter, peroxisome | H+ [cytosol] ⇌ H+ [peroxisome] | several | - | - | -
IPDPtx: Isopentenyl diphosphate transport (peroxisome) | Isopentenyl diphosphate [peroxisome] ⇌ Isopentenyl diphosphate [cytosol] | several | - | - | -
LGNCCOAtx: Fatty acid intracellular transport | Lignocericyl coenzyme A [cytosol] ⇌ Lignocericyl coenzyme A [peroxisome] | several | - | - | -
LYStip: L-lysine transport, peroxisomal (irreversible) | lys-L(c) [cytosol] → lys-L(x) [peroxisome] | several | - | - | -
NADHtpu: NADH transporter, peroxisome | Nicotinamide adenine dinucleotide - reduced [cytosol] → Nicotinamide adenine dinucleotide - reduced [peroxisome] | several | - | - | -
NADPHtxu: NADPH transport, glyoxysome | Nicotinamide adenine dinucleotide phosphate - reduced [cytosol] → Nicotinamide adenine dinucleotide phosphate - reduced [peroxisome] | several | - | - | -
NADPtxu: NADP transport, glyoxysome | Nicotinamide adenine dinucleotide phosphate [peroxisome] → Nicotinamide adenine dinucleotide phosphate [cytosol] | several | - | - | -
NADtpu: NAD transporter, peroxisome | Nicotinamide adenine dinucleotide - reduced [peroxisome] → Nicotinamide adenine dinucleotide - reduced [cytosol] | several | - | - | -
NAtx: Sodium transport via diffusion (perioxisome) | Sodium [cytosol] ⇌ Sodium [peroxisome] | several | - | - | -
NH4tp: Ammonia peroxisomal transport | Ammonium [cytosol] ⇌ Ammonium [peroxisome] | several | - | - | -
NRVNCCOAtx: Fatty acid intracellular transport | Nervonyl coenzyme A [cytosol] ⇌ Nervonyl coenzyme A [peroxisome] | several | - | - | -
O2Stx: Superoxide anion transport via diffusion (peroxisome) | Superoxide anion [cytosol] ⇌ Superoxide anion [peroxisome] | several | - | - | -
O2tp: O2 transport glycosome | O2 [cytosol] ⇌ O2 [peroxisome] | several | - | - | -
OCCOAtx: Fatty acid intracellular transport | Octanoyl-CoA (n-C8:0CoA) [cytosol] ⇌ Octanoyl-CoA (n-C8:0CoA) [peroxisome] | several | - | - | -
ODECOAtx: Fatty acid intracellular transport | Octadecenoyl-CoA (n-C18:1CoA) [cytosol] ⇌ Octadecenoyl-CoA (n-C18:1CoA) [peroxisome] | several | - | - | -
OXAtp: Oxalate transport out of peroxisome | Oxalate [peroxisome] → Oxalate [cytosol] | several | - | - | -
PItx: Phosphate transporter, peroxisome | Phosphate [cytosol] ⇌ Phosphate [peroxisome] | several | - | - | -
PMTCOAtx: Fatty acid intracellular transport | Palmitoyl-CoA (n-C16:0CoA) [cytosol] ⇌ Palmitoyl-CoA (n-C16:0CoA) [peroxisome] | several | - | - | -
PPItx: Diphosphate transporter, peroxisome | Diphosphate [cytosol] ⇌ Diphosphate [peroxisome] | several | - | - | -
PRISTANALtx: Pristanal peroxisomal transport | Pristanal c [peroxisome] ⇌ Pristanal c [cytosol] | several | - | - | -
PRISTCOAtx: Pristcoa peroxisomal transport | Pristanoyl-CoA; 2,6,10,14-tetramethylpentadecanoyl-CoA [peroxisome] ⇌ Pristanoyl-CoA; 2,6,10,14-tetramethylpentadecanoyl-CoA [cytosol] | several | - | - | -
PRISTtx: Prist peroxisomal transport | Pristanic acid [peroxisome] ⇌ Pristanic acid [cytosol] | several | - | - | -
Rtotaltp: Fatty acid intracellular transport | Rtotal c [cytosol] ⇌ Rtotal c [peroxisome] | several | - | - | -
SARCStp: Sarcosine transport (peroxisomal) | Sarcosine C3H7NO2 [cytosol] → Sarcosine C3H7NO2 [peroxisome] | several | - | - | -
SCP21x: Sterol carrier protein 2 | Phytanoyl-CoA(4-) [cytosol] ⇌ Phytanoyl-CoA(4-) [peroxisome] | several | - | Scp2 | -
SCP22x: Sterol carrier protein 2 | 4,8 dimethylnonanoyl-CoA [cytosol] ⇌ 4,8 dimethylnonanoyl-CoA [peroxisome] | several | - | Scp2 | -
SERtp: L-serine transport, peroxisomal | ser-L(c) [cytosol] ⇌ ser-L(x) [peroxisome] | several | - | - | -
STCOAtx: Fatty acid intracellular transport | Stearoyl-CoA (n-C18:0CoA) [cytosol] ⇌ Stearoyl-CoA (n-C18:0CoA) [peroxisome] | several | - | - | -
SUCCtp: Succinate transporter, peroxisome | Succinate [cytosol] ⇌ Succinate [peroxisome] | several | - | - | -
TCHOLAtx: Bile acid intracellular transport | Taurocholic acid C26H45NO7S [peroxisome] ⇌ Taurocholic acid C26H45NO7S [cytosol] | several | - | - | -
TDCHOLAtx: Bile acid intracellular transport | Taurochenodeoxycholate [peroxisome] ⇌ Taurochenodeoxycholate [cytosol] | several | - | - | -
TETHEX3COAtx: Fatty acid intracellular transport | Tetracosahexaenoyl coenzyme A [cytosol] ⇌ Tetracosahexaenoyl coenzyme A [peroxisome] | several | - | - | -
TETPENT3COAtx: Fatty acid intracellular transport | Tetracosapentaenoyl coenzyme A, n-3 [cytosol] ⇌ Tetracosapentaenoyl coenzyme A, n-3 [peroxisome] | several | - | - | -
TETPENT6COAtx: Fatty acid intracellular transport | Tetracosapentaenoyl coenzyme A, n-6 [cytosol] ⇌ Tetracosapentaenoyl coenzyme A, n-6 [peroxisome] | several | - | - | -
TETTET6COAtx: Fatty acid intracellular transport | Tetracosatetraenoyl coenzyme A [cytosol] ⇌ Tetracosatetraenoyl coenzyme A [peroxisome] | several | - | - | -
THCHOLSTOICtm: Lipid, flip-flop intracellular transport | 3alpha,7alpha,12alpha-Trihydroxy-5beta-cholestanoate [mitochondrion] ⇌ 3alpha,7alpha,12alpha-Trihydroxy-5beta-cholestanoate [peroxisome] | several | - | - | -
THP2Ctp: 2,3,4,5-Tetrahydropyridine-2-carboxylate transport, peroxisomal | 2,3,4,5-Tetrahydropyridine-2-carboxylate [cytosol] ⇌ 2,3,4,5-Tetrahydropyridine-2-carboxylate [peroxisome] | several | - | - | -
TMNDNCCOAtx: Fatty acid intracellular transport | Timnodonyl coenzyme A [cytosol] ⇌ Timnodonyl coenzyme A [peroxisome] | several | - | - | -
URATEtx: Urate export from peroxisome | Urate C5H4N4O3 [peroxisome] → Urate C5H4N4O3 [cytosol] | several | - | - | -
XANtx: Xanthine diffusion in peroxisome | Xanthine [cytosol] → Xanthine [peroxisome] | several | - | - | -